Terpenoid backbone biosynthesis in Coxiella burnetii
Subsystem of 777.26 (emmamglass/PATHGENN), a genome-scale metabolic model of Coxiella burnetii. It holds 9 reactions and 8 genes.
The model file names no subsystems; reactions are grouped by the subsystem or pathway that their identifiers have in BiGG, VMH, KEGG or MetaCyc, so a group may be only a fragment of its pathway.
The model names genes by KEGG entries, such as cbu:CBU_0030. These are probably homologs, not this organism's own genes.

- Mevalonic acid + 2 NADP + CoA <-> HMG-CoA + 2 NADPH + 2 H+ in the cytosol. (R)-Mevalonate:NADP+ oxidoreductase (CoA acylating) (EC 1.1.1.34), encoded by cbu:CBU_0030 or cbs:COXBURSA331_A0723.
- 5-diphosphomevalonate + ATP -> Isopentenyldiphosphate + ADP + Phosphate + CO2 in the cytosol. Atp:(R)-5-Diphosphomevalonate Carboxy-Lyase (Adding Atp; Isopentenyl-Diphosphate-Forming) (EC 4.1.1.33), encoded by cbs:COXBURSA331_A0720.
- Isopentenyldiphosphate + Geranyldiphosphate -> PPi + H+ + Farnesyldiphosphate in the cytosol. (2E,6E)-farnesyl diphosphate synthase (EC 2.5.1.10), encoded by cbs:COXBURSA331_A1400.
- 5 Isopentenyldiphosphate + Farnesyldiphosphate -> Farnesylfarnesylgeraniol + 5 PPi + 5 H+ in the cytosol. (2E,6E)-Farnesyl-Diphosphate:Isopentenyl-Diphosphate Farnesyltranstransferase (Adding 5 Isopentenyl Units) (EC 2.5.1.90), encoded by cbu:CBU_0382.
- DMAPP + Isopentenyldiphosphate -> PPi + H+ + Geranyldiphosphate in the cytosol. (2E,6E)-farnesyl diphosphate synthetase (EC 2.5.1.1), encoded by cbs:COXBURSA331_A1400.
- trans,trans,cis-Geranylgeranyl diphosphate + 7 Isopentenyldiphosphate -> 7 PPi + 7 H+ + Bactoprenyl diphosphate in the cytosol. Di-Trans,Poly-Cis-Decaprenyl-Diphosphate:Isopentenyl-Diphosphate (EC 2.5.1.31), encoded by cbu:CBU_1382.
- 2-C-methyl-D-erythritol2-4-cyclodiphosphate + 2 H+ + 2 Reducedferredoxin <-> H2O + 1-Hydroxy-2-methyl-2-butenyl 4-diphosphate + 2 Oxidizedferredoxin in the cytosol. (E)-4-hydroxy-3-methylbut-2-en-1-yl-diphosphate:oxidized ferredoxin (EC 1.17.7.1), encoded by azz:DEW08_08080.
- 1-Hydroxy-2-methyl-2-butenyl 4-diphosphate + NADH + H+ -> H2O + NAD + DMAPP in the cytosol. (E)-4-hydroxy-3-methylbut-2-en-1-yl diphosphate reductase (EC 1.17.1.2), encoded by sth:STH1670.
- NADPH + H+ + 1-Hydroxy-2-methyl-2-butenyl 4-diphosphate -> H2O + NADP + Isopentenyldiphosphate in the cytosol. (E)-4-hydroxy-3-methylbut-2-en-1-yl diphosphate reductase (EC 1.17.1.2), encoded by sth:STH1670.